One subsystem of blankName (saracardoso/Metabolic_Models), a genome-scale metabolic model of Homo sapiens: 27 reactions and 12 genes.

- GTP + H2O → 6-[(1S,2R)-1,2-dihydroxy-3-triphosphooxypropyl]-7,8-dihydropterin + formate + H+ in the cytosol. MAR04160 (EC 3.5.4.16), encoded by GCH1. PMID 10727395.
- 6-[(1S,2R)-1,2-dihydroxy-3-triphosphooxypropyl]-7,8-dihydropterin → 6-pyruvoyltetrahydropterin + triphosphate in the cytosol. MAR04163 (EC 4.2.3.12), encoded by PTS. PMID 7493990.
- 6-pyruvoyltetrahydropterin + 2 H+ + 2 NADPH ⇌ 2 NADP+ + tetrahydrobiopterin in the cytosol. MAR04165 (EC 1.1.1.153), encoded by SPR.
- dihydrobiopterin + H+ + NADPH ⇌ NADP+ + tetrahydrobiopterin in the cytosol. MAR04523 (EC 1.5.1.34), encoded by QDPR. PMID 7317032.
- O2 + tetrahydrobiopterin + tryptophan → 5-hydroxy-L-tryptophan + dihydrobiopterin + H2O in the cytosol. L-Tryptophan, Tetrahydrobiopterin:Oxygen Oxidoreductase (5-Hydroxylating) (EC 1.14.16.4), encoded by TPH1 or TPH2. Closed in the default model.
- 5-methyl-THF + dihydrobiopterin → 5,10-methylene-THF + H+ + tetrahydrobiopterin in the cytosol. MAR08740, no gene assigned. Closed in the default model.
- 6-pyruvoyltetrahydropterin + H+ + NADPH → 6-lactoyl-5,6,7,8-tetrahydropterin + NADP+ in the cytosol. MAR04166 (EC 1.1.1.153, 1.1.1.220), encoded by SPR. PMID 1883349, 2511841. Closed in the default model.
- 6-lactoyl-5,6,7,8-tetrahydropterin + H+ + NADPH → NADP+ + tetrahydrobiopterin in the cytosol. MAR04167 (EC 1.1.1.153), encoded by SPR. PMID 1883349. Closed in the default model.
- 6-[(1S,2R)-1,2-dihydroxy-3-triphosphooxypropyl]-7,8-dihydropterin + 3 H2O → dihydroneopterin + 2 H+ + 3 Pi in the cytosol. MAR04816 (EC 3.1.3.1), encoded by ALPL or ALPP or ALPG or ALPI. PMID 1730777. Closed in the default model.
- 2,5-diamino-6-(5-triphosphoryl-3,4-trihydroxy-2-oxopentyl)-amino-4-oxopyrimidine ⇌ 6-[(1S,2R)-1,2-dihydroxy-3-triphosphooxypropyl]-7,8-dihydropterin + H2O in the cytosol. MAR04817 (EC 3.5.4.16), encoded by GCH1. PMID 10727395.
- 2,5-diaminopyrimidine nucleoside triphosphate + formate + H+ ⇌ formamidopyrimidine nucleoside triphosphate + H2O in the cytosol. MAR04833 (EC 3.5.4.16), encoded by GCH1. PMID 10727395.
- GTP + H2O → 6-[(1S,2R)-1,2-dihydroxy-3-triphosphooxypropyl]-7,8-dihydropterin + formate + H+ in the nucleus. MAR04162 (EC 3.5.4.16), encoded by GCH1. PMID 10727395.
- 2,5-diamino-6-(5-triphosphoryl-3,4-trihydroxy-2-oxopentyl)-amino-4-oxopyrimidine ⇌ 6-[(1S,2R)-1,2-dihydroxy-3-triphosphooxypropyl]-7,8-dihydropterin + H2O in the nucleus. MAR04818 (EC 3.5.4.16), encoded by GCH1. PMID 10727395.
- 6-[(1S,2R)-1,2-dihydroxy-3-triphosphooxypropyl]-7,8-dihydropterin → 6-pyruvoyltetrahydropterin + triphosphate in the nucleus. MAR08738 (EC 4.2.3.12), encoded by PTS.
- 6-pyruvoyltetrahydropterin + 2 H+ + 2 NADPH → 2 NADP+ + tetrahydrobiopterin in the nucleus. MAR08739 (EC 1.1.1.153), encoded by SPR.
- 2,5-diaminopyrimidine nucleoside triphosphate + formate + H+ ⇌ formamidopyrimidine nucleoside triphosphate + H2O in the nucleus. MAR04834 (EC 3.5.4.16), encoded by GCH1. PMID 10727395.
- GTP + H2O → formamidopyrimidine nucleoside triphosphate in the cytosol. MAR04169 (EC 3.5.4.16), encoded by GCH1. PMID 10727395.
- GTP + H2O → formamidopyrimidine nucleoside triphosphate in the nucleus. MAR04170 (EC 3.5.4.16), encoded by GCH1. PMID 10727395.
- 4alpha-hydroxytetrahydrobiopterin ⇌ H2O + O2-4a-cyclic-tetrahydrobiopterin in the cytosol. MAR04539 (EC 4.2.1.96), encoded by PCBD2 or PCBD1. PMID 10727395, 8921004, 10727395, 10727395, 10727395.
- O2-4a-cyclic-tetrahydrobiopterin ⇌ quinonoid dihydrobiopterin in the cytosol. MAR04541 (EC 4.2.1.96), encoded by PCBD2 or PCBD1.
- 4alpha-hydroxytetrahydrobiopterin ⇌ H2O + quinonoid dihydrobiopterin in the cytosol. MAR04543 (EC 4.2.1.96), encoded by PCBD2 or PCBD1. PMID 1988938, 1355046, 10727395.
- 4alpha-hydroxytetrahydrobiopterin ⇌ H2O + O2-4a-cyclic-tetrahydrobiopterin in the nucleus. MAR04540 (EC 4.2.1.96), encoded by PCBD2 or PCBD1. PMID 10727395, 8921004, 10727395, 10727395, 10727395.
- O2-4a-cyclic-tetrahydrobiopterin ⇌ quinonoid dihydrobiopterin in the nucleus. MAR04542 (EC 4.2.1.96), encoded by PCBD2 or PCBD1. PMID 8921004.
- 4alpha-hydroxytetrahydrobiopterin ⇌ H2O + quinonoid dihydrobiopterin in the nucleus. MAR04544 (EC 4.2.1.96), encoded by PCBD2 or PCBD1. PMID 1988938, 1355046, 10727395.
- 2,5-diamino-6-(5-triphosphoryl-3,4-trihydroxy-2-oxopentyl)-amino-4-oxopyrimidine ⇌ 2,5-diaminopyrimidine nucleoside triphosphate in the cytosol. MAR04835 (EC 3.5.4.16), encoded by GCH1. PMID 10727395.
- 2,5-diamino-6-(5-triphosphoryl-3,4-trihydroxy-2-oxopentyl)-amino-4-oxopyrimidine ⇌ 2,5-diaminopyrimidine nucleoside triphosphate in the nucleus. MAR04836 (EC 3.5.4.16), encoded by GCH1. PMID 10727395.
- 4alpha-hydroxytetrahydrobiopterin → dihydrobiopterin + H2O in the cytosol. MAR08538 (EC 4.2.1.96), encoded by PCBD2 or PCBD1.

Subsystem: Biopterin metabolism